AGORA 1.03 Bacteroides stercoris ATCC 43183: Nucleotide interconversion
Organism: Bacteroides stercoris ATCC 43183
62 reactions and 28 genes.

- 2,3-cyclic UMP(1-) + H2O → 3-UMP(2-) + H+ in the cytosol. 2,3-Cyclic UMP 3-nucleotidohydrolase, encoded by 449673.7.peg.1400 or 449673.7.peg.1738.
- 2,3-Cyclic CMP + H2O → 3-cmp + H+ in the cytosol. 2,3-Cyclic CMP 3-nucleotidohydrolase, encoded by 449673.7.peg.1400 or 449673.7.peg.1738.
- 2,3-Cyclic AMP + H2O → 3-AMP(2-) + H+ in the cytosol. 2,3-Cyclic AMP 3-nucleotidohydrolase, encoded by 449673.7.peg.1400 or 449673.7.peg.1738.
- 2,3-Cyclic GMP + H2O → 3-GMP + H+ in the cytosol. 2,3-Cyclic GMP 3-nucleotidohydrolase, encoded by 449673.7.peg.1400 or 449673.7.peg.1738.
- AMP + ATP ⇌ 2 ADP in the cytosol. Adenylate Kinase (EC 2.7.4.3), encoded by 449673.7.peg.3177.
- AMP + GTP ⇌ ADP + GDP in the cytosol. Adentylate Kinase (GTP) (EC 2.7.4.10, 2.7.4.4), encoded by 449673.7.peg.3177.
- Adenylylselenate + ATP → 3-Phosphoadenylylselenate + ADP + H+ in the cytosol. Adenylyl-Selenate Kinase (EC 2.7.1.25), encoded by 449673.7.peg.1633.
- L-aspartate(1-) + GTP + IMP → N6-(1,2-Dicarboxyethyl)-AMP + GDP + 2 H+ + phosphate in the cytosol. Adenylosuccinate Synthase (EC 6.3.4.4), encoded by 449673.7.peg.1320.
- AMP + H2O → Adenine + alpha-D-Ribose 5-phosphate in the cytosol. AMP nucleosidase (EC 3.2.2.4), encoded by 449673.7.peg.1266.
- Adenosine + phosphate ⇌ Adenine + alpha-D-Ribose 1-phosphate in the cytosol. Purine-Nucleoside Phosphorylase (Adenosine) (EC 2.4.2.1), encoded by 449673.7.peg.237 or 449673.7.peg.2569.
- phosphate + xanthosine ⇌ alpha-D-Ribose 1-phosphate + Xanthine in the cytosol. Purine-Nucleoside Phosphorylase (Xanthosine) (EC 2.4.2.-, 2.4.2.1), encoded by 449673.7.peg.237 or 449673.7.peg.2569.
- H2O + adenosine 3,5-bismonophosphate(4-) → AMP + phosphate in the cytosol. 3, 5-Bisphosphate Nucleotidase (EC 3.1.3.7, 3.1.3.97), encoded by 449673.7.peg.1631.
- ATP + Cytidine → ADP + CMP + H+ in the cytosol. ATPcytidine 5-Phosphotransferase (EC 2.7.1.213, 2.7.1.48), encoded by 449673.7.peg.1503 or 449673.7.peg.1835.
- Cytidine + GTP → CMP + GDP + H+ in the cytosol. cytidine kinase (GTP) (EC 2.7.1.213, 2.7.1.48), encoded by 449673.7.peg.1503 or 449673.7.peg.1835.
- ATP + CMP ⇌ ADP + CDP in the cytosol. Cytidylate Kinase (CMP) (EC 2.7.4.14, 2.7.4.25), encoded by 449673.7.peg.2769 or 449673.7.peg.2818.
- AMP + CTP ⇌ ADP + CDP in the cytosol. adenylate kinase (CTP), encoded by 449673.7.peg.3177.
- ATP + CDP ⇌ ADP + CTP in the cytosol. Nucleoside-Diphosphate Kinase (ATP:CDP) (EC 2.7.4.6), no gene assigned.
- CTP + Reduced thioredoxin → dCTP + H2O + Oxidized thioredoxin in the cytosol. ribonucleoside-triphosphate reductase (CTP) (EC 1.17.4.2), encoded by 449673.7.peg.686.
- AMP + dCTP ⇌ ADP + dCDP in the cytosol. adenylate kinase (dCTP), encoded by 449673.7.peg.3177.
- ATP + dCMP ⇌ ADP + dCDP in the cytosol. Cytidylate Kinase (dCMP) (EC 2.7.4.13, 2.7.4.14, 2.7.4.25), encoded by 449673.7.peg.2769 or 449673.7.peg.2818.
- ATP + dCDP ⇌ ADP + dCTP in the cytosol. Nucleoside-Diphosphate Kinase (ATP:dCDP) (EC 2.7.4.6), no gene assigned.
- ATP + dGMP ⇌ ADP + dGDP in the cytosol. Deoxyguanylate Kinase (dGMP:ATP) (EC 2.7.4.12, 2.7.4.13, 2.7.4.8), encoded by 449673.7.peg.2702.
- AMP + dGTP ⇌ ADP + dGDP in the cytosol. adenylate kinase (dGTP), encoded by 449673.7.peg.3177.
- ATP + dGDP ⇌ ADP + dGTP in the cytosol. Nucleoside-Diphosphate Kinase (ATP:dGDP) (EC 2.7.4.6), no gene assigned.
- dGTP + H2O → Deoxyguanosine + triphosphate(5-) in the cytosol. Nucleoside triphosphate tripolyhydrolase (EC 3.1.5.1), encoded by 449673.7.peg.2252 or 449673.7.peg.3196.
- AMP + triphosphate(5-) ⇌ ADP + Diphosphate in the cytosol. adenylate kinase (Inorganic triphosphate) (EC 2.7.4.3), encoded by 449673.7.peg.3177.
- ATP + Deoxyuridine → ADP + dUMP + H+ in the cytosol. Deoxyuridine Kinase (ATP:Deoxyuridine) (EC 2.7.1.145, 2.7.1.21), encoded by 449673.7.peg.635.
- dUMP + 5,10-Methylenetetrahydrofolate → 7,8-Dihydrofolate + dTMP in the cytosol. Thymidylate Synthase (EC 2.1.1.45), encoded by 449673.7.peg.2756.
- ATP + dTMP → ADP + dTDP in the cytosol. DTMP Kinase (EC 2.7.4.12, 2.7.4.13, 2.7.4.9), no gene assigned.
- AMP + dTTP ⇌ ADP + dTDP in the cytosol. adenylate kinase (dTTP), encoded by 449673.7.peg.3177.
- ATP + dTDP ⇌ ADP + dTTP in the cytosol. Nucleoside-Diphosphate Kinase (ATP:dTDP) (EC 2.7.4.6), no gene assigned.
- ATP + dUMP ⇌ ADP + dUDP in the cytosol. ATP:dUMP Phosphotransferase, encoded by 449673.7.peg.3015.
- AMP + dUTP ⇌ ADP + dUDP in the cytosol. adenylate kinase (dUTP), encoded by 449673.7.peg.3177.
- ATP + dUDP ⇌ ADP + dUTP in the cytosol. Nucleoside-Diphosphate Kinase (ATP:dUDP) (EC 2.7.4.6), no gene assigned.
- Deoxyuridine + phosphate ⇌ 2-Deoxy-D-ribose 1-phosphate + uracil in the cytosol. Deoxyuridine Phosphorylase (EC 2.4.2.1, 2.4.2.2, 2.4.2.3), encoded by 449673.7.peg.237 or 449673.7.peg.2569.
- H2O + IMP + NAD+ → H+ + NADH + Xanthosine 5-phosphate in the cytosol. IMP Dehydrogenase (EC 1.1.1.205), encoded by 449673.7.peg.3397.
- ATP + L-glutamine + H2O + Xanthosine 5-phosphate → AMP + L-glutamate(1-) + GMP + 2 H+ + Diphosphate in the cytosol. GMP Synthase (EC 6.3.5.2), encoded by 449673.7.peg.3151.
- ATP + GMP ⇌ ADP + GDP in the cytosol. Guanylate Kinase (GMP:ATP) (EC 2.7.4.8), encoded by 449673.7.peg.2702.
- dATP + GMP ⇌ dADP + GDP in the cytosol. guanylate kinase (GMPdATP) (EC 2.7.4.8), encoded by 449673.7.peg.2702.
- AMP + dATP ⇌ ADP + dADP in the cytosol. adenylate kinase (dATP), encoded by 449673.7.peg.3177.
- ATP + dADP ⇌ ADP + dATP in the cytosol. Nucleoside-Diphosphate Kinase (ATP:dADP) (EC 2.7.4.6), no gene assigned.
- ATP + dAMP(2-) ⇌ ADP + dADP in the cytosol. ATP:AMP Phosphotransferase Ec:2.7.4.11, encoded by 449673.7.peg.3177.
- GMP + H2O → Guanosine + phosphate in the cytosol. 5-Nucleotidase (GMP) (EC 3.1.3.5), encoded by 449673.7.peg.1738 or (449673.7.peg.380 and 449673.7.peg.381).
- H2O + Xanthosine 5-phosphate → phosphate + xanthosine in the cytosol. 5-Nucleotidase (XMP) (EC 3.1.3.5), encoded by 449673.7.peg.1738 or (449673.7.peg.380 and 449673.7.peg.381).
- ATP + GDP ⇌ ADP + GTP in the cytosol. Nucleoside-Diphosphate Kinase (ATP:GDP) (EC 2.7.4.6), no gene assigned.
- ATP + UDP ⇌ ADP + UTP in the cytosol. Nucleoside-Diphosphate Kinase (ATP:UDP) (EC 2.7.4.6), no gene assigned.
- ATP + Ammonium + UTP → ADP + CTP + 2 H+ + phosphate in the cytosol. CTP Synthase (NH3) (EC 6.3.4.2), encoded by 449673.7.peg.1088.
- Cytidine + UTP → CMP + H+ + UDP in the cytosol. UTPcytidine 5-phosphotransferase, encoded by 449673.7.peg.1503 or 449673.7.peg.1835.
- Reduced thioredoxin + UTP → dUTP + H2O + Oxidized thioredoxin in the cytosol. ribonucleoside-triphosphate reductase (UTP) (EC 1.17.4.2), encoded by 449673.7.peg.686.
- AMP + UTP ⇌ ADP + UDP in the cytosol. Uridine triphosphate:AMP phosphotransferase, encoded by 449673.7.peg.3177.
- dAMP(2-) + H2O → 2-deoxyadenosine + phosphate in the cytosol. 5-Nucleotidase (dAMP) (EC 3.1.3.5, 3.1.3.89), encoded by 449673.7.peg.1738 or (449673.7.peg.380 and 449673.7.peg.381).
- AMP + H2O → Adenosine + phosphate in the cytosol. 5-Nucleotidase (AMP) (EC 3.1.3.5), encoded by 449673.7.peg.1738 or (449673.7.peg.380 and 449673.7.peg.381).
- dGMP + H2O → Deoxyguanosine + phosphate in the cytosol. 5-Nucleotidase (dGMP) (EC 3.1.3.5, 3.1.3.89), encoded by 449673.7.peg.1738 or (449673.7.peg.380 and 449673.7.peg.381).
- H2O + Guanosine 3,5-bis(diphosphate) → GDP + Diphosphate in the cytosol. guanosine-3,5-bis(diphosphate) 3-diphosphatase (EC 3.1.7.2), encoded by 449673.7.peg.2971.
- ATP + Reduced thioredoxin → dATP + H2O + Oxidized thioredoxin in the cytosol. ribonucleoside-triphosphate reductase (ATP) (EC 1.17.4.2), encoded by 449673.7.peg.686.
- GTP + Reduced thioredoxin → dGTP + H2O + Oxidized thioredoxin in the cytosol. ribonucleoside-triphosphate reductase (GTP) (EC 1.17.4.2), encoded by 449673.7.peg.686.
- ATP + H+ + sulfate → 5-adenylyl sulfate(2-) + Diphosphate in the cytosol. Sulfate Adenylyltransferase (EC 2.7.7.4), encoded by 449673.7.peg.1634 and 449673.7.peg.1635.
- 5-adenylyl sulfate(2-) + ATP → ADP + H+ + Phosphoadenosine phosphosulfate in the cytosol. Adenylyl-Sulfate Kinase (EC 2.7.1.25), encoded by 449673.7.peg.1633.
- ATP + Thymidine → ADP + dTMP + H+ in the cytosol. Thymidine Kinase (ATP:Thymidine) (EC 2.7.1.145, 2.7.1.21), encoded by 449673.7.peg.635.
- ATP + UMP ⇌ ADP + UDP in the cytosol. UMP Kinase (EC 2.7.4.14, 2.7.4.22, 2.7.4.4), encoded by 449673.7.peg.3015.
- Cytidine + ITP(3-) → CMP + H+ + IDP(3-) in the cytosol. ITPcytidine 5-phosphotransferase, encoded by 449673.7.peg.2769 or 449673.7.peg.2818.
- ATP + IDP(3-) ⇌ ADP + ITP(3-) in the cytosol. Nucleoside-Diphosphate Kinase (ATP:IDP) (EC 2.7.4.6), no gene assigned.

Genes: 449673.7.peg.1400, 449673.7.peg.1738, 449673.7.peg.3177, 449673.7.peg.1633, 449673.7.peg.1320, 449673.7.peg.1266, 449673.7.peg.1631, 449673.7.peg.1088, 449673.7.peg.1503, 449673.7.peg.1835, 449673.7.peg.2769, 449673.7.peg.2818, 449673.7.peg.2702, 449673.7.peg.635, 449673.7.peg.237, 449673.7.peg.2569, 449673.7.peg.3151, 449673.7.peg.3397, 449673.7.peg.380, 449673.7.peg.381, 449673.7.peg.2252, 449673.7.peg.3196, 449673.7.peg.2971, 449673.7.peg.686, 449673.7.peg.1634, 449673.7.peg.1635, 449673.7.peg.2756, 449673.7.peg.3015